Methionine Metabolism in Saccharomyces cerevisiae S288C
Subsystem of iAZ900 (updated from PMID: 21190580 with breaking some cycles) (auz107/DS_Lab), a genome-scale metabolic model of Saccharomyces cerevisiae S288C. It holds 20 reactions and 16 genes.

1. cystathione b lyase peroxisomal, EC 4.4.1.8
   L Cystathionine + H2O → L Homocysteine + Ammonium + Pyruvate  (peroxisome)
   Genes: STR3 [YGL184C]

2. homoserine O trans acetylase, EC 2.3.1.31
   Acetyl CoA + L Homoserine ⇌ O Acetyl L homoserine + CoA  (cytosol)
   Genes: MET2 [YNL277W]

3. O acetylhomoserine thiol lyase, EC 4.2.99.10
   O Acetyl L homoserine + Methanethiol → Acetate + H + L Methionine  (cytosol)
   Genes: MET17 [YLR303W]

4. methionine adenosyltransferase, EC 2.5.1.6
   ATP + H2O + L Methionine → S Adenosyl L methionine + Phosphate + Diphosphate  (cytosol)
   Genes: SAM2 [YDR502C] or SAM1 [YLR180W]

5. adenosylmethionine decarboxylase, EC 4.1.1.50
   S Adenosyl L methionine + H → S Adenosylmethioninamine + CO2  (cytosol)
   Genes: SPE2 [YOL052C]

6. diphthine synthase, EC 2.1.1.98
   S Adenosyl L methionine + 2 3 Carboxy 3 aminopropyl L histidine → S Adenosyl L homocysteine + 2 3 Carboxy 3 methylammonio propyl L histidine + H  (cytosol)
   Genes: DPH5 [YLR172C]

7. adenosylhomocysteinase, EC 3.3.1.1
   S Adenosyl L homocysteine + H2O → Adenosine + L Homocysteine  (cytosol)
   Genes: SAH1 [YER043C]

8. methionine synthase, EC 2.1.1.13
   5 Methyltetrahydrofolate + L Homocysteine → H + L Methionine + 5 6 7 8 Tetrahydrofolate  (cytosol)
   Genes: MET6 [YER091C]

9. 5 methyltetrahydropteroyltriglutamate homocysteine S methyltransferase, EC 2.1.1.14
   L Homocysteine + 5 Methyltetrahydropteroyltri L glutamate → Tetrahydropteroyltri L glutamate + L Methionine  (cytosol)
   Genes: MET6 [YER091C]

10. O acetylhomoserine thiol lyase, EC 4.2.99.8
   O Acetyl L homoserine + Hydrogen sulfide → Acetate + H + L Homocysteine  (cytosol)
   Genes: MET17 [YLR303W]

11. metb1, EC 2.5.1.48
   O Acetyl L homoserine + L Cysteine → Acetate + L Cystathionine + H  (cytosol)
   Genes: STR2 [YJR130C]

12. cystathionine g lyase, EC 4.4.1.1
   L Cystathionine + H2O → 2 Oxobutanoate + L Cysteine + Ammonium  (cytosol)
   Genes: CYS3 [YAL012W]

13. O succinylhomoserine lyase elimination reversible, EC 4.2.99.9
   H2O + O Succinyl L homoserine ⇌ 2 Oxobutanoate + H + Ammonium + Succinate  (cytosol)
   Genes: YML082W

14. O succinylhomoserine lyase L cysteine, EC 4.2.99.9
   L Cysteine + O Succinyl L homoserine → L Cystathionine + H + Succinate  (cytosol) Closed in the default model.

15. cystathionine b lyase, EC 4.4.1.8
   L Cystathionine + H2O → L Homocysteine + Ammonium + Pyruvate  (cytosol)
   Genes: IRC7 [YFR055W]

16. 5 methylthioadenosine phosphorylase, EC 2.4.2.28
   5 Methylthioadenosine + Phosphate → 5 Methylthio 5 deoxy D ribose 1 phosphate + Adenine  (cytosol)
   Genes: MEU1 [YLR017W]

17. 5 methylthioribose 1 phosphate isomerase, EC 5.3.1.23
   5 Methylthio 5 deoxy D ribose 1 phosphate ⇌ 5 Methylthio 5 deoxy D ribulose 1 phosphate  (cytosol)

18. 5 Methylthio 5 deoxy D ribulose 1 phosphate dehydratase, EC 4.2.1.109
   5 Methylthio 5 deoxy D ribulose 1 phosphate → 2 3 diketo 5 methylthio 1 phosphopentane + H2O  (cytosol)

19. 2 3 diketo 5 methylthio 1 phosphopentane degradation reaction
   2 3 diketo 5 methylthio 1 phosphopentane + 3 H2O → 2 keto 4 methylthiobutyrate + Formate + 6 H + Phosphate  (cytosol)
   Genes: ADI1 [YMR009W] and UTR4 [YEL038W]

20. 2 keto 4 methylthiobutyrate transamination, EC 2.6.1.5, 2.6.1.57
   2 keto 4 methylthiobutyrate + L Glutamate → 2 Oxoglutarate + L Methionine  (cytosol)

Genes: SPE2, SAH1, MET17, CYS3, IRC7, STR3, DPH5, ADI1, UTR4, MET2, SAM2, SAM1, STR2, MET6, MEU1, YML082W